One subsystem of bin_41 (msysbio/microbetag), a genome-scale metabolic model of an organism or community that the file does not name: 4 reactions and 9 genes.
The model file names no subsystems; reactions are grouped by the subsystem or pathway that their identifiers have in BiGG, VMH, KEGG or MetaCyc, so a group may be only a fragment of its pathway.

reaction | equation | compartment | EC | gene rule | PMID
Fatty acid biosynthesis (n-C14:1) | Dodecanoyl-ACP (n-C12:0ACP) + 2 H+ + Malonyl-[acyl-carrier protein] + Nicotinamide adenine dinucleotide phosphate - reduced -> Acyl carrier protein + CO2 + H2O + Nicotinamide adenine dinucleotide phosphate + Cis-tetradec-7-enoyl-[acyl-carrier protein] (n-C14:1) | cytosol | - | (SCN18_26_2_15_R1_F_scaffold_109_58336_59136__ and SCN18_26_2_15_R1_F_scaffold_65_184706_185686__) or (SCN18_26_2_15_R1_F_scaffold_65_184706_185686__ and SCN18_26_2_15_R1_F_scaffold_65_485701_486441__) | -
B-ketoacyl synthetase (octadecanoate) | Acetyl-CoA + 23 H+ + 8 Malonyl CoA + 16 Nicotinamide adenine dinucleotide phosphate - reduced -> 8 CO2 + 9 Coenzyme A + 7 H2O + 16 Nicotinamide adenine dinucleotide phosphate + Octadecanoate (n-C18:0) | cytosol | 2.3.1.41 | (SCN18_26_2_15_R1_F_scaffold_105_80935_81735__ and SCN18_26_2_15_R1_F_scaffold_115_58035_58781__ and SCN18_26_2_15_R1_F_scaffold_115_58945_59868__ and SCN18_26_2_15_R1_F_scaffold_49_152441_153685__) or (SCN18_26_2_15_R1_F_scaffold_115_58035_58781__ and SCN18_26_2_15_R1_F_scaffold_115_58945_59868__ and SCN18_26_2_15_R1_F_scaffold_124_163159_163611__ and SCN18_26_2_15_R1_F_scaffold_206_49359_55577__ and SCN18_26_2_15_R1_F_scaffold_49_152441_153685__) | -
B-ketoacyl synthetase (n-C18:1) | Acetyl-CoA + 22 H+ + 8 Malonyl CoA + 15 Nicotinamide adenine dinucleotide phosphate - reduced -> 8 CO2 + 9 Coenzyme A + 7 H2O + 15 Nicotinamide adenine dinucleotide phosphate + Octadecenoate (n-C18:1) | cytosol | - | (SCN18_26_2_15_R1_F_scaffold_105_80935_81735__ and SCN18_26_2_15_R1_F_scaffold_115_58035_58781__ and SCN18_26_2_15_R1_F_scaffold_115_58945_59868__ and SCN18_26_2_15_R1_F_scaffold_49_152441_153685__) or (SCN18_26_2_15_R1_F_scaffold_115_58035_58781__ and SCN18_26_2_15_R1_F_scaffold_115_58945_59868__ and SCN18_26_2_15_R1_F_scaffold_124_163159_163611__ and SCN18_26_2_15_R1_F_scaffold_206_49359_55577__ and SCN18_26_2_15_R1_F_scaffold_49_152441_153685__) | -
B-ketoacyl synthetase (n-C16:1) | Acetyl-CoA + 19 H+ + 7 Malonyl CoA + 13 Nicotinamide adenine dinucleotide phosphate - reduced -> 7 CO2 + 8 Coenzyme A + 6 H2O + Hexadecenoate (n-C16:1) + 13 Nicotinamide adenine dinucleotide phosphate | cytosol | - | (SCN18_26_2_15_R1_F_scaffold_105_80935_81735__ and SCN18_26_2_15_R1_F_scaffold_115_58035_58781__ and SCN18_26_2_15_R1_F_scaffold_115_58945_59868__ and SCN18_26_2_15_R1_F_scaffold_49_152441_153685__) or (SCN18_26_2_15_R1_F_scaffold_115_58035_58781__ and SCN18_26_2_15_R1_F_scaffold_115_58945_59868__ and SCN18_26_2_15_R1_F_scaffold_124_163159_163611__ and SCN18_26_2_15_R1_F_scaffold_206_49359_55577__ and SCN18_26_2_15_R1_F_scaffold_49_152441_153685__) | -

Genes: SCN18_26_2_15_R1_F_scaffold_109_58336_59136__, SCN18_26_2_15_R1_F_scaffold_65_184706_185686__, SCN18_26_2_15_R1_F_scaffold_65_485701_486441__, SCN18_26_2_15_R1_F_scaffold_105_80935_81735__, SCN18_26_2_15_R1_F_scaffold_115_58035_58781__, SCN18_26_2_15_R1_F_scaffold_115_58945_59868__, SCN18_26_2_15_R1_F_scaffold_49_152441_153685__, SCN18_26_2_15_R1_F_scaffold_124_163159_163611__, SCN18_26_2_15_R1_F_scaffold_206_49359_55577__

Subsystem: Fatty acid synthesis